504_or_mb1_mdr_rdr_dp_mb2_lib_bz_fix (JorgeAEP/JorgeEspejel_MasterThesis): Phenylalanine, tyrosine and tryptophan biosynthesis
Organism: an organism or community that the file does not name
5 reactions and 5 genes.
The model file names no subsystems; reactions are grouped by the subsystem or pathway that their identifiers have in BiGG, VMH, KEGG or MetaCyc, so a group may be only a fragment of its pathway.

1. Anthranilate synthase 2, EC 4.1.3.27
   Chorismate + Ammonium -> Anthranilate + H2O + H+ + Pyruvate  (cytosol)
   Genes: BJFLDI_03310 or (BJFLDI_03310 and BJFLDI_03311)
   KEGG R00985; MetaNetX MNXR95844

2. Prephenate transaminase
   L-Glutamate + H+ + Prephenate <-> L-Arogenate + 2-Oxoglutarate  (cytosol)
   Genes: BJFLDI_00700

3. L-Arogenate hydro-lyase, EC 4.2.1.51, 4.2.1.91
   L-Arogenate -> CO2 + H2O + L-Phenylalanine  (cytosol)
   Genes: BJFLDI_04181
   Rhea 12536, 12537; KEGG R00691; MetaNetX MNXR95958

4. Phenylalanine racemase
   L-Phenylalanine <-> D-phenylalanine  (cytosol)

5. C4HP
   3-(4-Hydroxyphenyl)pyruvate + H+ <-> 4-Hydroxyphenylacetaldehyde + CO2  (cytosol)
   Genes: BJFLDI_02480